AGORA2 Clostridiaceae nov ERR1022373: Pyrimidine synthesis
Organism: Clostridiaceae nov ERR1022373
23 reactions and 21 genes.

reaction | equation | compartment | EC | gene rule | PMID
Carbamoyl-Phosphate Synthase (Glutamine-Hydrolysing) | 2 ATP + L-glutamine + H2O + Bicarbonate -> 2 ADP + Carbamoyl phosphate + L-glutamate + 2 H+ + phosphate | cytosol | 6.3.5.5 | ERR1022373.contigs.RAST.CDS.1065 and ERR1022373.contigs.RAST.CDS.1064 | -
aspartate carbamoyltransferase | L-aspartate + Carbamoyl phosphate -> N-Carbamoyl-L-aspartate + H+ + phosphate | cytosol | 2.1.3.2 | ERR1022373.contigs.RAST.CDS.3033 or ERR1022373.contigs.RAST.CDS.3032 | -
Dihydroorotase | (S)-dihydroorotate + H2O <-> N-Carbamoyl-L-aspartate + H+ | cytosol | 3.5.2.3 | ERR1022373.contigs.RAST.CDS.3031 | -
CTP Synthase (Glutamine) | ATP + L-glutamine + H2O + UTP -> ADP + CTP + L-glutamate + 2 H+ + phosphate | cytosol | 6.3.4.2 | ERR1022373.contigs.RAST.CDS.2113 | -
dihydoorotic acid dehydrogenase (quinone8) | (S)-dihydroorotate + Ubiquinone-8 -> Orotate + Ubiquinol-8 | cytosol | 1.3.5.2 | ERR1022373.contigs.RAST.CDS.3029 and (ERR1022373.contigs.RAST.CDS.3028 or ERR1022373.contigs.RAST.CDS.2230) | -
Orotidine-5-phosphate pyrophosphate phosphoribosyltransferase | Orotate + 5-Phospho-alpha-D-ribose 1-diphosphate -> Orotidine 5-phosphate + Diphosphate | cytosol | 2.4.2.10 | ERR1022373.contigs.RAST.CDS.3027 | -
Orotidine-5-Phosphate Decarboxylase | H+ + Orotidine 5-phosphate -> CO2 + UMP | cytosol | 4.1.1.23 | ERR1022373.contigs.RAST.CDS.3030 | -
dihydroorotic acid (menaquinone-8) | (S)-dihydroorotate + Menaquinone 8 -> Menaquinol 8 + Orotate | cytosol | 1.3.5.2 | (ERR1022373.contigs.RAST.CDS.3028 or ERR1022373.contigs.RAST.CDS.2230) and ERR1022373.contigs.RAST.CDS.3029 | -
Uridine Kinase (ATP:Uridine) | ATP + Uridine -> ADP + H+ + UMP | cytosol | 2.7.1.213, 2.7.1.48 | ERR1022373.contigs.RAST.CDS.2794 or ERR1022373.contigs.RAST.CDS.735 | -
cytidine kinase (dCTP:Cytidine) | Cytidine + dCTP -> CMP + dCDP + H+ | cytosol | 2.7.1.48 | ERR1022373.contigs.RAST.CDS.2794 | -
cytidine kinase (dUTP:Cytidine) | Cytidine + dUTP -> CMP + dUDP + H+ | cytosol | 2.7.1.48 | ERR1022373.contigs.RAST.CDS.2794 | -
cytidine kinase (dATP:Cytidine) | Cytidine + dATP -> CMP + dADP + H+ | cytosol | 2.7.1.48 | ERR1022373.contigs.RAST.CDS.2794 | -
cytidine kinase (dGTP:Cytidine) | Cytidine + dGTP -> CMP + dGDP + H+ | cytosol | 2.7.1.48 | ERR1022373.contigs.RAST.CDS.2794 | -
cytidine kinase (dTTP:Cytidine) | Cytidine + dTTP -> CMP + dTDP + H+ | cytosol | 2.7.1.48 | ERR1022373.contigs.RAST.CDS.2794 | -
uridine kinase (GTP:Uridine) | GTP + Uridine -> GDP + H+ + UMP | cytosol | 2.7.1.48 | ERR1022373.contigs.RAST.CDS.2794 or ERR1022373.contigs.RAST.CDS.735 | -
uridine kinase (ITP:Uridine) | ITP(3-) + Uridine -> H+ + IDP(3-) + UMP | cytosol | 2.7.1.48 | ERR1022373.contigs.RAST.CDS.2794 or ERR1022373.contigs.RAST.CDS.735 | -
uridine kinase (UTP:Uridine) | Uridine + UTP -> H+ + UDP + UMP | cytosol | 2.7.1.48 | ERR1022373.contigs.RAST.CDS.2794 | -
uridine kinase (dCTP:Uridine) | dCTP + Uridine -> dCDP + H+ + UMP | cytosol | 2.7.1.48 | ERR1022373.contigs.RAST.CDS.2794 | -
uridine kinase (dUTP:Uridine) | dUTP + Uridine -> dUDP + H+ + UMP | cytosol | 2.7.1.48 | ERR1022373.contigs.RAST.CDS.2794 | -
uridine kinase (dATP:Uridine) | dATP + Uridine -> dADP + H+ + UMP | cytosol | 2.7.1.48 | ERR1022373.contigs.RAST.CDS.2794 | -
uridine kinase (dGTP:Uridine) | dGTP + Uridine -> dGDP + H+ + UMP | cytosol | 2.7.1.48 | ERR1022373.contigs.RAST.CDS.2794 | -
uridine kinase (dTTP:Uridine) | dTTP + Uridine -> dTDP + H+ + UMP | cytosol | 2.7.1.48 | ERR1022373.contigs.RAST.CDS.2794 | -
yUMP synthetase | alpha-D-Ribose 5-phosphate + uracil <-> H2O + Pseudouridine 5-phosphate | cytosol | 4.2.1.70 | ((ERR1022373.contigs.RAST.CDS.2678 or ERR1022373.contigs.RAST.CDS.1180) and ERR1022373.contigs.RAST.CDS.2890) or (unknown gene and ERR1022373.contigs.RAST.CDS.841 and unknown gene and (ERR1022373.contigs.RAST.CDS.3378 or ERR1022373.contigs.RAST.CDS.1839) and ERR1022373.contigs.RAST.CDS.1270 and ERR1022373.contigs.RAST.CDS.3274) | -

Genes: ERR1022373.contigs.RAST.CDS.3033, ERR1022373.contigs.RAST.CDS.3032, ERR1022373.contigs.RAST.CDS.1065, ERR1022373.contigs.RAST.CDS.1064, ERR1022373.contigs.RAST.CDS.2113, ERR1022373.contigs.RAST.CDS.3029, ERR1022373.contigs.RAST.CDS.3028, ERR1022373.contigs.RAST.CDS.2230, ERR1022373.contigs.RAST.CDS.3031, ERR1022373.contigs.RAST.CDS.3030, ERR1022373.contigs.RAST.CDS.3027, ERR1022373.contigs.RAST.CDS.2794, ERR1022373.contigs.RAST.CDS.735, ERR1022373.contigs.RAST.CDS.2678, ERR1022373.contigs.RAST.CDS.1180, ERR1022373.contigs.RAST.CDS.2890, ERR1022373.contigs.RAST.CDS.841, ERR1022373.contigs.RAST.CDS.3378, ERR1022373.contigs.RAST.CDS.1839, ERR1022373.contigs.RAST.CDS.1270, ERR1022373.contigs.RAST.CDS.3274